Pathway: Carbon fixation pathways in prokaryotes - Streptomyces sp. JH002
KEGG pathway strj00720
Organism: Streptomyces sp. JH002 (Prokaryotes > Bacteria > Actinomycetota > Streptomyces)
Genes are placed on KEGG's reference pathway by orthology. The organism may not use every step.
Class: Metabolism > Energy metabolism

Carbon fixation is an important pathway for autotrophs living in various environments. Plants and cyanobacteria fix CO2 as organic compounds using solar energy mainly by the reductive pentose phosphate cycle (also called Calvin cycle, Calvin-Benson cycle, or Calvin-Benson-Bassham cycle). There are, at least, five additional carbon fixation pathways known to exist in autotrophic bacteria and archaea, which differ in reducing compounds, energy source, and oxygen sensitivity of enzymes. (i) The reductive citric acid cycle (Arnon-Buchanan cycle) is found in microaerophiles and anaerobes, such as green sulfur bacteria. In one complete turn of this cycle, four molecules of CO2 are fixed by the enzymes that are sensitive to oxygen, resulting in the production of one molecule of oxaloacetate, which is itself an intermediate of the cycle. (ii) The reductive acetyl-CoA pathway (Wood-Ljungdahl pathway) is found in strictly anaerobic bacteria and archaea (Proteobacteria, Planctomycetes, Spirochaetes, and Euryarchaeota), some of which are methane-forming. A bifunctional enzyme, carbon monoxide dehydrogenase/acetyl-CoA synthase, catalyzes the reactions from CO2 to CO and from CO2 to a methyl group, and then to generate acetyl-CoA. (iii) The 3-hydroxypropionate bicycle is found in some green non-sulphur bacteria of the family Chloroflexaceae. In one complete turn of this bicycle, three molecules of bicarbonate are converted into one molecule of pyruvate. In addition, this bicycle provides the secondary benefit of useful intermediates for biosynthesis: acetyl-CoA, glyoxylate, and succinyl-CoA. (iv) The hydroxypropionate-hydroxybutyrate cycle is found in aerobic Crenarchaeota, Acidianus, Metallosphaera, and Sulfolobales. Some of the intermediates and the carboxylation reactions are the same as in the 3-hydroxypropionate bicycle. One complete turn of this cycle generates two molecules of acetyl-CoA, one of which is reutilized in the the cycle and the other is removed for cell material biosynthesis. (v) The dicarboxylate-hydroxybutyrate cycle was named after its intermediates: succinate (a kind of dicarboxylate) and hydroxybutyrate. This cycle has been found only in Ignicoccus hospitals, a strictly anaerobic hyperthermophilic archaea. Recent genome study suggests that this cycle may exist in Desulfurococcales (to which Ignicoccus belongs) and Thermoproteales (a taxon close to the origin of archaea). The first half of the cycle, from acetyl-CoA to succinate-CoA, corresponds to the reductive citric acid cycle and the latter half of the cycle, from succinate-CoA to two molecules of acetyl-CoA, corresponds to the hydroxypropionate-hydroxybutyrate cycle.

Phosphate acetyltransferase-acetate kinase pathway, acetyl-CoA => acetate (module M00579, complete in this genome):
Step 1: Acetyl-CoA <=> Acetyl phosphate. Acetyl-CoA + Orthophosphate <=> CoA + Acetyl phosphate (R00230, EC 2.3.1.8). Catalysed by phosphate acetyltransferase: pta (H7827_06840).
Step 2: Acetyl phosphate <=> Acetate. ATP + Acetate <=> ADP + Acetyl phosphate (R00315, EC 2.7.2.1). Catalysed by acetate kinase: H7827_06845.

Reductive citrate cycle (Arnon-Buchanan cycle) (module M00173, partly present):
Step 1: Acetyl-CoA => Pyruvate. 2 Reduced ferredoxin + Acetyl-CoA + CO2 + 2 H+ <=> 2 Oxidized ferredoxin + Pyruvate + CoA (R01196, EC 1.2.7.11). Catalysed by 2-oxoglutarate/2-oxoacid ferredoxin oxidoreductase subunit alpha: H7827_17470; 2-oxoglutarate/2-oxoacid ferredoxin oxidoreductase subunit beta: H7827_17465.
Step 2: Pyruvate => Phosphoenolpyruvate. ATP + Pyruvate + H2O <=> AMP + Phosphoenolpyruvate + Orthophosphate (R00199, EC 2.7.9.2). Catalysed by pyruvate, water dikinase: ppsA (H7827_00145). Alternatively: ATP + Pyruvate + Orthophosphate <=> AMP + Phosphoenolpyruvate + Diphosphate (R00206, EC 2.7.9.1). Catalysed by pyruvate, orthophosphate dikinase: ppdK (H7827_21305).
Step 3: Phosphoenolpyruvate => Oxaloacetate. Orthophosphate + Oxaloacetate <=> H2O + Phosphoenolpyruvate + CO2 (R00345, EC 4.1.1.31). Catalysed by phosphoenolpyruvate carboxylase: ppc (H7827_18845).
Step 4: Oxaloacetate => (S)-Malate. (S)-Malate + NAD+ <=> Oxaloacetate + NADH + H+ (R00342, EC 1.1.1.37). Catalysed by malate dehydrogenase: H7827_10975.
Step 5: (S)-Malate <=> Fumarate. (S)-Malate <=> Fumarate + H2O (R01082, EC 4.2.1.2). Catalysed by fumarate hydratase, class I: H7827_09685; fumarate hydratase, class II: H7827_09680.
Step 6: Fumarate <=> Succinate. Quinone + Succinate <=> Hydroquinone + Fumarate (R02164, EC 1.3.5.1). Catalysed by succinate dehydrogenase flavoprotein subunit: sdhA (H7827_10765), H7827_23750; succinate dehydrogenase iron-sulfur subunit: H7827_10770, H7827_23745; succinate dehydrogenase cytochrome b subunit: sdhC (H7827_10755), H7827_23755; succinate dehydrogenase membrane anchor subunit: H7827_10760.
Step 7: Succinate => Succinyl-CoA. ATP + Succinate + CoA <=> ADP + Orthophosphate + Succinyl-CoA (R00405, EC 6.2.1.5). Catalysed by succinyl-CoA synthetase alpha subunit: sucD (H7827_11110); succinyl-CoA synthetase beta subunit: sucC (H7827_11115).
Step 8: Succinyl-CoA => 2-Oxoglutarate. 2 Reduced ferredoxin + Succinyl-CoA + CO2 + 2 H+ <=> 2 Oxidized ferredoxin + 2-Oxoglutarate + CoA (R01197, EC 1.2.7.11, 1.2.7.3). Catalysed by 2-oxoglutarate/2-oxoacid ferredoxin oxidoreductase subunit alpha: H7827_17470; 2-oxoglutarate/2-oxoacid ferredoxin oxidoreductase subunit beta: H7827_17465.
Step 9: 2-Oxoglutarate => Isocitrate. Isocitrate + NADP+ <=> 2-Oxoglutarate + CO2 + NADPH + H+ (R00267, EC 1.1.1.42). Catalysed by isocitrate dehydrogenase: H7827_10970.
Step 10: Isocitrate => cis-Aconitate. Isocitrate <=> cis-Aconitate + H2O (R01900, EC 4.2.1.3). Catalysed by aconitate hydratase A / 2-methylisocitrate dehydratase: acnA (H7827_04750).
Step 11: cis-Aconitate => Citrate. Citrate <=> cis-Aconitate + H2O (R01325, EC 4.2.1.3). Catalysed by aconitate hydratase A / 2-methylisocitrate dehydratase: acnA.
Step 12: Citrate => (3S)-Citryl-CoA. Reaction R01322. No gene is listed for this step.
Step 13: (3S)-Citryl-CoA => Oxaloacetate + Acetyl-CoA. Reaction R00354. No gene is listed for this step.

Further reactions:
  (S)-Methylmalonyl-CoA => (R)-Methylmalonyl-CoA. (R)-Methylmalonyl-CoA <=> (S)-Methylmalonyl-CoA (R02765, EC 5.1.99.1). Catalysed by methylmalonyl-CoA/ethylmalonyl-CoA epimerase: mce (H7827_07070).
  (R)-Methylmalonyl-CoA <=> Succinyl-CoA (R00833, EC 5.4.99.2). Catalysed by methylmalonyl-CoA mutase, N-terminal domain: H7827_10740.
  Acetoacetyl-CoA => Acetyl-CoA. 2 Acetyl-CoA <=> CoA + Acetoacetyl-CoA (R00238, EC 2.3.1.9). Catalysed by acetyl-CoA C-acetyltransferase: H7827_07065, H7827_19160.
  10-Formyltetrahydrofolate => 5,10-Methenyltetrahydrofolate. 5,10-Methenyltetrahydrofolate + H2O <=> 10-Formyltetrahydrofolate + H+ (R01655, EC 3.5.4.9). Catalysed by methylenetetrahydrofolate dehydrogenase (NADP+) / methenyltetrahydrofolate cyclohydrolase: H7827_11020, H7827_18315; methenyltetrahydrofolate cyclohydrolase: H7827_18320.
  5,10-Methenyltetrahydrofolate => 5,10-Methylenetetrahydrofolate. 5,10-Methylenetetrahydrofolate + NADP+ <=> 5,10-Methenyltetrahydrofolate + NADPH (R01220, EC 1.5.1.5). Catalysed by methylenetetrahydrofolate dehydrogenase (NADP+) / methenyltetrahydrofolate cyclohydrolase: H7827_11020, H7827_18315.
  5,10-Methylenetetrahydrofolate => 5-Methyltetrahydrofolate. 5-Methyltetrahydrofolate + NAD+ <=> 5,10-Methylenetetrahydrofolate + NADH + H+ (R07168, EC 1.5.1.54). Catalysed by methylenetetrahydrofolate reductase (NADH): metF (H7827_23470).
  Acetate => Acetyl-CoA. ATP + Acetate + CoA <=> AMP + Diphosphate + Acetyl-CoA (R00235, EC 6.2.1.1). Catalysed by acetyl-CoA synthetase: acs (H7827_16005).

Modules complete in this genome:
  Phosphate acetyltransferase-acetate kinase pathway, acetyl-CoA => acetate (M00579)
